Cardiolipin Biosynthesis CL(i-12:0/i-12:0/15:0/i-15:0) (SMP0375878)

Organism: Homo sapiens
Category: Metabolite Pathway / Metabolic

Summary
Cardiolipin (CL) is an important component of the inner mitochondrial membrane where it constitutes about 20% of the total lipid composition. It is essential for the optimal function of numerous enzymes that are involved in mitochondrial energy metabolism (Wikipedia). Cardiolipin biosynthesis occurs mainly in the mitochondria, but there also exists an alternative synthesis route for CDP-diacylglycerol that takes place in the endoplasmic reticulum. This second route may supplement this pathway. All membrane-localized enzymes are coloured dark green in the image. First, dihydroxyacetone phosphate (or glycerone phosphate) from glycolysis is used by the cytosolic enzyme glycerol-3-phosphate dehydrogenase [NAD(+)] to synthesize sn-glycerol 3-phosphate. Second, the mitochondrial outer membrane enzyme glycerol-3-phosphate acyltransferase esterifies an acyl-group to the sn-1 position of sn-glycerol 3-phosphate to form 1-acyl-sn-glycerol 3-phosphate (lysophosphatidic acid or LPA). Third, the enzyme 1-acyl-sn-glycerol-3-phosphate acyltransferase converts LPA into phosphatidic acid (PA or 1,2-diacyl-sn-glycerol 3-phosphate) by esterifying an acyl-group to the sn-2 position of the glycerol backbone. PA is then transferred to the inner mitochondrial membrane to continue cardiolipin synthesis. Fourth, magnesium-dependent phosphatidate cytidylyltransferase catalyzes the conversion of PA into CDP-diacylglycerol. Fifth, CDP-diacylglycerol--glycerol-3-phosphate 3-phosphatidyltransferase synthesizes phosphatidylglycerophosphate (PGP). Sixth, phosphatidylglycerophosphatase and protein-tyrosine phosphatase dephosphorylates PGP to form phosphatidylglycerol (PG). Last, cardiolipin synthase catalyzes the synthesis of cardiolipin by transferring a phosphatidyl group from a second CDP-diacylglycerol to PG. It requires a divalent metal cation cofactor.

Reactions among these elements
1. Dihydroxyacetone phosphate + NADH => Glycerol 3-phosphate + NAD; catalyst: Glycerol-3-phosphate dehydrogenase [NAD(+)], cytoplasmic (GPD1)
2. Isododecanoyl-CoA + Glycerol 3-phosphate => Coenzyme A + LysoPA(i-12:0/0:0); catalyst: Glycerol-3-phosphate acyltransferase (GPAM)
3. LysoPA(i-12:0/0:0) + Isododecanoyl-CoA => PA(i-12:0/i-12:0) + Coenzyme A; catalyst: 1-Acyl-sn-glycerol-3-phosphate acyltransferase epsilon (AGPAT5)
4. Cytidine triphosphate + PA(i-12:0/i-12:0) => Pyrophosphate + CDP-DG(i-12:0/i-12:0); catalyst: Phosphatidate cytidylyltransferase 2 (CDS2)
5. CDP-DG(i-12:0/i-12:0) + Glycerol 3-phosphate => PGP(i-12:0/i-12:0) + Cytidine monophosphate; catalyst: CDP-diacylglycerol--glycerol-3-phosphate 3-phosphatidyltransferase, mitochondrial (PGS1)

Proteins
Glycerol-3-phosphate dehydrogenase [NAD(+)], cytoplasmic (GPD1, P21695); 1-Acyl-sn-glycerol-3-phosphate acyltransferase epsilon (AGPAT5, Q9NUQ2); Phosphatidate cytidylyltransferase 2 (CDS2, O95674); CDP-diacylglycerol--glycerol-3-phosphate 3-phosphatidyltransferase, mitochondrial (PGS1, Q32NB8); Phosphatidylglycerophosphatase and protein-tyrosine phosphatase 1 (PTPMT1, Q8WUK0); Cardiolipin synthase (CRLS1, Q9UJA2); Glycerol-3-phosphate acyltransferase

Genes in the diagram
GPAM

Metabolites
CDP-DG(i-12:0/i-12:0); Coenzyme A; Cytidine monophosphate; Cytidine triphosphate; Dihydroxyacetone phosphate; Glycerol 3-phosphate; Hydrogen Ion; Isododecanoyl-CoA; LysoPA(i-12:0/0:0); NAD; NADH; PA(i-12:0/i-12:0); PG(16:0/16:0); PGP(i-12:0/i-12:0); Phosphate; Pyrophosphate; Water

References
PMID 16678169, PMID 21173190, PMID 22409430, PMID 16460752, PMID 24549054, PMID 7772607, PMID 14702039, PMID 17974005